SRR9274784.asm1 (Gibbons-Lab/2021_microbiome_course_data): Xylan Metabolism
Organism: an organism or community that the file does not name
4 reactions and 2 genes.
The model file names no subsystems; reactions are grouped by the subsystem or pathway that their identifiers have in BiGG, VMH, KEGG or MetaCyc, so a group may be only a fragment of its pathway.

reaction | equation | compartment | EC | gene rule | PMID
Alpha-glucuronidase, de-branching xylan | H2O + Xylan (4 backbone units, 1 glcur side chain) <=> D-Glucuronate + Xylotetraose | cytosol | - | - | -
Exo-xylosidase | 3 H2O + Xylotetraose <=> 4 D-Xylose | cytosol | - | k141_264_6 or k141_270_28 | -
Exo-xylosidase | 2 H2O + Xylotriose <=> 3 D-Xylose | cytosol | - | k141_264_6 or k141_270_28 | -
Exo-xylosidase | H2O + Xylobiose <=> 2 D-Xylose | cytosol | - | k141_264_6 or k141_270_28 | -